Glycolysis / Gluconeogenesis in an organism or community that the file does not name
Subsystem of iAF1260_fromGAMS (auz107/DS_Lab), a genome-scale metabolic model of an organism or community that the file does not name. It holds 22 reactions.
The model file names no subsystems; reactions are grouped by the subsystem or pathway that their identifiers have in BiGG, VMH, KEGG or MetaCyc, so a group may be only a fragment of its pathway.

1. enolase (ENO), EC 4.2.1.11
   D-Glycerate 2-phosphate [cytosol] <-> Phosphoenolpyruvate [cytosol] + H2O [periplasm]

2. pyruvate kinase (PYK), EC 2.7.1.40
   H+ [periplasm] + ADP [cytosol] + Phosphoenolpyruvate [cytosol] -> ATP [cytosol] + Pyruvate [periplasm]

3. pyruvate dehydrogenase (PDH), EC 1.2.1, 1.2.1.51, 1.2.4.1
   CoA [cytosol] + Pyruvate [periplasm] + NAD+ [cytosol] -> Acetyl-CoA [cytosol] + NADH [cytosol] + CO2 [periplasm]

4. phosphoenolpyruvate synthase (PPS), EC 2.7.9.2
   Pyruvate [periplasm] + H2O [periplasm] + ATP [cytosol] -> Phosphoenolpyruvate [cytosol] + 2 H+ [periplasm] + Phosphate [periplasm] + AMP [periplasm]

5. phosphoglycerate mutase (PGM), EC 5.4.2.1, 5.4.2.11, 5.4.2.12
   D-Glycerate 2-phosphate <-> 3-Phospho-D-glycerate  (cytosol)

6. phosphoglycerate kinase (PGK), EC 2.7.2.3
   3-Phospho-D-glycerate + ATP <-> ADP + 3-Phospho-D-glyceroyl phosphate  (cytosol)

7. glyceraldehyde-3-phosphate dehydrogenase (GAPD), EC 1.2.1.12, 1.2.1.59
   Phosphate [periplasm] + NAD+ [cytosol] + Glyceraldehyde 3-phosphate [cytosol] <-> 3-Phospho-D-glyceroyl phosphate [cytosol] + H+ [periplasm] + NADH [cytosol]

8. fructose 6-phosphate aldolase (F6PA), EC 4.1.2
   D-Fructose 6-phosphate [periplasm] <-> Glyceraldehyde 3-phosphate [cytosol] + Dihydroxyacetone [periplasm]

9. fructose-bisphosphate aldolase (FBA), EC 4.1.2.13
   D-Fructose 1,6-bisphosphate <-> Glyceraldehyde 3-phosphate + Dihydroxyacetone phosphate  (cytosol)

10. triose-phosphate isomerase (TPI), EC 5.3.1.1
   Dihydroxyacetone phosphate <-> Glyceraldehyde 3-phosphate  (cytosol)

11. fructose-bisphosphatase (FBP), EC 3.1.3.11
   H2O [periplasm] + D-Fructose 1,6-bisphosphate [cytosol] -> Phosphate [periplasm] + D-Fructose 6-phosphate [periplasm]

12. phosphofructokinase (PFK), EC 2.7.1.11
   ATP [cytosol] + D-Fructose 6-phosphate [periplasm] -> ADP [cytosol] + D-Fructose 1,6-bisphosphate [cytosol] + H+ [periplasm]

13. glucose-6-phosphate isomerase (PGI), EC 5.3.1.9
   D-Glucose 6-phosphate <-> D-Fructose 6-phosphate  (periplasm)

14. Glucose-1-phosphatase (G1PPpp), EC 3.1.3.10
   H2O + D-Glucose 1-phosphate -> Phosphate + glc-D  (periplasm)

15. hexokinase (D-glucose:ATP) (HEX1), EC 2.7.1.1, 2.7.1.2
   glc-D [periplasm] + ATP [cytosol] -> D-Glucose 6-phosphate [periplasm] + ADP [cytosol] + H+ [periplasm]

16. glucose-6-phosphate phosphatase (G6PP), EC 3.1.3.58, 3.1.3.9
   D-Glucose 6-phosphate + H2O -> glc-D + Phosphate  (periplasm)

17. _1,4-alpha-glucan branching enzyme (glycogen -> bglycogen) (GLBRAN2), EC 2.4.1.18
   Glycogen C6H10O5 -> branching glycogen  (cytosol)

18. glycogen phosphorylase (GLCP2), EC 2.4.1.1
   branching glycogen [cytosol] + Phosphate [periplasm] -> D-Glucose 1-phosphate [periplasm]

19. glucose-1-phosphate adenylyltransferase (GLGC), EC 2.7.7.27
   ATP [cytosol] + D-Glucose 1-phosphate [periplasm] + H+ [periplasm] -> ADPglucose [cytosol] + Diphosphate [cytosol]

20. glycogen synthase (ADPGlc) (GLCS1), EC 2.4.1.21
   ADPglucose [cytosol] -> H+ [periplasm] + ADP [cytosol] + Glycogen C6H10O5 [cytosol]

21. glycogen phosphorylase (GLCP)
   Phosphate [periplasm] + Glycogen C6H10O5 [cytosol] -> D-Glucose 1-phosphate [periplasm]

22. glycogen debranching enzyme (bglycogen -> glycogen) (GLDBRAN2), EC 2.4.1.18
   branching glycogen -> Glycogen C6H10O5  (cytosol)